akk_GCF_000020225.1 (Zhangjyfree/fast-mic-manuscript): L-isoleucine biosynthesis I (from threonine)
Organism: an organism or community that the file does not name
24 reactions and 5 genes.

1. L-serine ammonia-lyase, EC 4.3.1.19
   L-Serine => Pyruvate + NH3  (cytosol)
   KEGG R00220, R00223; MetaNetX MNXR104339

2. pyruvate:pyruvate acetaldehydetransferase (decarboxylating), EC 2.2.1.6
   H+ + 2 Pyruvate => CO2 + ALCTT  (cytosol)
   Genes: NC_010655_1_1653
   KEGG R00006; MetaNetX MNXR106335

3. 2-Acetolactate pyruvate-lyase (carboxylating), EC 2.2.1.6
   ALCTT + TPP <=> Pyruvate + 2-Hydroxyethyl-ThPP  (cytosol)
   Genes: NC_010655_1_1653
   KEGG R03050; MetaNetX MNXR107912

4. pyruvate:thiamin diphosphate acetaldehydetransferase (decarboxylating), EC 2.2.1.6
   H+ + Pyruvate + TPP => CO2 + 2-Hydroxyethyl-ThPP  (cytosol)
   Genes: NC_010655_1_1653 and NC_010655_1_889
   KEGG R00014; MetaNetX MNXR102428

5. (S)-2-Aceto-2-hydroxybutanoate pyruvate-lyase (carboxylating), EC 2.2.1.6
   2-Hydroxyethyl-ThPP + 2-Oxobutyrate <=> TPP + 2-Aceto-2-hydroxybutanoate  (cytosol)
   Genes: NC_010655_1_1653

6. (S)-2-Acetolactate pyruvate-lyase (carboxylating), EC 2.2.1.6
   TPP + (2S)-2-hydroxy-2-methyl-3-oxobutanoate <=> Pyruvate + 2-Hydroxyethyl-ThPP  (cytosol)
   Genes: NC_010655_1_1653

7. pyruvate:2-oxobutanoate acetaldehydetransferase (decarboxylating), EC 2.2.1.6
   H+ + Pyruvate + 2-Oxobutyrate => CO2 + 2-Aceto-2-hydroxybutanoate  (cytosol)
   Genes: NC_010655_1_1653

8. (S)-2-Aceto-2-hydroxybutanoate:NADP+ oxidoreductase (isomerizing), EC 1.1.1.86
   2-Aceto-2-hydroxybutanoate <=> (R)-3-Hydroxy-3-methyl-2-oxopentanoate  (cytosol)
   Genes: NC_010655_1_1180

9. (R)-2,3-Dihydroxy-3-methylpentanoate:NADP+ oxidoreductase (isomerizing), EC 1.1.1.86
   NADP + 2,3-Dihydroxy-3-methylvalerate <=> H+ + NADPH + (R)-3-Hydroxy-3-methyl-2-oxopentanoate  (cytosol)
   Genes: NC_010655_1_1180

10. ketol-acid reductoisomerase (2-Acetolactate), EC 1.1.1.86
   H+ + NADPH + 2-Aceto-2-hydroxybutanoate <=> NADP + 2,3-Dihydroxy-3-methylvalerate  (cytosol)
   Genes: NC_010655_1_1180

11. (R)-2,3-Dihydroxy-3-methylpentanoate hydro-lyase, EC 4.2.1.9
   2,3-Dihydroxy-3-methylvalerate => H2O + 3MOP  (cytosol)
   Genes: NC_010655_1_1115

12. L-Isoleucine:2-oxoglutarate aminotransferase, EC 2.6.1.42
   2-Oxoglutarate + L-Isoleucine <=> L-Glutamate + 3MOP  (cytosol)
   KEGG R02199; MetaNetX MNXR96228

13. L-Leucine:2-oxoglutarate aminotransferase, EC 2.6.1.42
   2-Oxoglutarate + L-Leucine <=> L-Glutamate + 4MOP  (cytosol)
   KEGG R01090; MetaNetX MNXR96229

14. L-Valine:2-oxoglutarate aminotransferase, EC 2.6.1.42
   2-Oxoglutarate + L-Valine <=> L-Glutamate + 3-Methyl-2-oxobutanoate  (cytosol)
   KEGG R01214; MetaNetX MNXR96230

15. dihydroxy-acid dehydratase (2,3-dihydroxy-3-methylpentanoate), EC 4.2.1.9
   2,3-Dihydroxy-3-methylvalerate => H2O + (R)-2-Oxo-3-methylpentanoate  (cytosol)
   Genes: NC_010655_1_1115

16. pyruvate:pyruvate acetaldehydetransferase (decarboxylating), EC 2.2.1.6
   H+ + 2 Pyruvate => CO2 + (2S)-2-hydroxy-2-methyl-3-oxobutanoate  (cytosol)
   Genes: NC_010655_1_1653

17. (R)-2,3-Dihydroxy-3-methylbutanoate:NADP+ oxidoreductase (isomerizing), EC 1.1.1.86
   NADP + (2R)-2,3-dihydroxy-3-methylbutanoate <=> H+ + NADPH + (2S)-2-hydroxy-2-methyl-3-oxobutanoate  (cytosol)
   Genes: NC_010655_1_1180

18. (S)-2-Acetolactate methylmutase, EC 1.1.1.86
   (2S)-2-hydroxy-2-methyl-3-oxobutanoate <=> 2-Oxo-3-hydroxyisovalerate  (cytosol)
   Genes: NC_010655_1_1180

19. (R)-2,3-Dihydroxy-3-methylbutanoate:NADP+ oxidoreductase (isomerizing), EC 1.1.1.86
   NADP + 2,3-Dihydroxy-isovalerate <=> H+ + NADPH + 2-Oxo-3-hydroxyisovalerate  (cytosol)
   Genes: NC_010655_1_1180

20. 2,3-Dihydroxy-3-methylbutanoate:NADP+ oxidoreductase (isomerizing), EC 1.1.1.86
   H+ + ALCTT + NADPH => NADP + 2,3-Dihydroxy-isovalerate  (cytosol)
   Genes: NC_010655_1_1180
   KEGG R03051; MetaNetX MNXR107913

21. 2,3-Dihydroxy-3-methylbutanoate hydro-lyase, EC 4.2.1.9
   2,3-Dihydroxy-isovalerate => H2O + 3-Methyl-2-oxobutanoate  (cytosol)
   Genes: NC_010655_1_1115
   KEGG R01209; MetaNetX MNXR106867

22. L-threonine ammonia-lyase (2-oxobutanoate-forming), EC 4.3.1.19
   L-Threonine => NH3 + 2-Oxobutyrate  (cytosol)
   Genes: NC_010655_1_590
   KEGG R00996; MetaNetX MNXR104714

23. (R)-2,3-Dihydroxy-3-methylbutanoate hydro-lyase, EC 4.2.1.9
   (2R)-2,3-dihydroxy-3-methylbutanoate => H2O + 3-Methyl-2-oxobutanoate  (cytosol)
   Genes: NC_010655_1_1115

24. 2-iminopropanoate deaminase, EC 3.5.99.10
   H2O + 2-iminiopropanoate => Pyruvate + NH3  (cytosol)